2702.181 (emmamglass/bacterialvaginosis_interactions): Glyoxylate and dicarboxylate metabolism
Organism: Gardnerella vaginalis
3 reactions and 3 genes.
The model file names no subsystems; reactions are grouped by the subsystem or pathway that their identifiers have in BiGG, VMH, KEGG or MetaCyc, so a group may be only a fragment of its pathway.
The model names genes by KEGG entries, such as cgy:CGLY_10085. These are probably homologs, not this organism's own genes.

reaction | equation | compartment | EC | gene rule | PMID
rxn35247_c: Phosphoglycolate Phosphatase, Glyoxysomal | 2-Phosphoglycolate + H2O -> Glycolate + Phosphate | cytosol | 3.1.3.18 | cgy:CGLY_10085 or gva:HMPREF0424_0795 | -
rxn32194_c: Formyltetrahydrofolate Hydrolase | H2O + 10-Formyltetrahydrofolate <-> Formate + H+ + Tetrahydrofolate | cytosol | 3.5.1.10 | hlr:HALLA_02040 | -
rxn19763_c: Aminomethyltransferase | NAD + Glycine + Tetrahydrofolate <-> NADH + CO2 + NH3 + 5-10-Methylenetetrahydrofolate | cytosol | 1.4.4.2, 1.8.1.4, 2.1.2.10 | - | -

Genes: cgy:CGLY_10085, gva:HMPREF0424_0795, hlr:HALLA_02040